Cardiolipin Biosynthesis CL(16:0/18:2(9Z,12Z)/22:6(4Z,7Z,10Z,13Z,16Z,19Z)/22:5(4Z,7Z,10Z,13Z,16Z)) (SMP0206663)

Organism: Homo sapiens
Category: Metabolite Pathway / Metabolic

Reactions among these elements:
1. Dihydroxyacetone phosphate + NADH => Glycerol 3-phosphate + NAD; enzyme: Glycerol-3-phosphate dehydrogenase [NAD(+)], cytoplasmic (GPD1)
2. LysoPA(16:0/0:0) + Linoleoyl-CoA => PA(16:0/18:2(9Z,12Z)) + Coenzyme A; enzyme: 1-Acyl-sn-glycerol-3-phosphate acyltransferase epsilon (AGPAT5)
3. Cytidine triphosphate + PA(16:0/18:2(9Z,12Z)) => Pyrophosphate + CDP-DG(16:0/18:2(9Z,12Z)); enzyme: Phosphatidate cytidylyltransferase 2 (CDS2)
4. CDP-DG(16:0/18:2(9Z,12Z)) + Glycerol 3-phosphate => PGP(16:0/18:2(9Z,12Z)) + Cytidine monophosphate; enzyme: CDP-diacylglycerol--glycerol-3-phosphate 3-phosphatidyltransferase, mitochondrial (PGS1)

Proteins:
Glycerol-3-phosphate dehydrogenase [NAD(+)], cytoplasmic (GPD1, P21695); 1-Acyl-sn-glycerol-3-phosphate acyltransferase epsilon (AGPAT5, Q9NUQ2); Phosphatidate cytidylyltransferase 2 (CDS2, O95674); CDP-diacylglycerol--glycerol-3-phosphate 3-phosphatidyltransferase, mitochondrial (PGS1, Q32NB8); Phosphatidylglycerophosphatase and protein-tyrosine phosphatase 1 (PTPMT1, Q8WUK0); Cardiolipin synthase (CRLS1, Q9UJA2); Glycerol-3-phosphate acyltransferase

Genes in the diagram:
GPAM

Metabolites:
CDP-DG(16:0/18:2(9Z,12Z)); CDP-DG(22:6(4Z,7Z,10Z,13Z,16Z,19Z)/22:5(4Z,7Z,10Z,13Z,16Z)); Coenzyme A; Cytidine monophosphate; Cytidine triphosphate; Dihydroxyacetone phosphate; Glycerol 3-phosphate; Hydrogen Ion; Linoleoyl-CoA; LysoPA(16:0/0:0); NAD; NADH; PA(16:0/18:2(9Z,12Z)); PG(16:0/16:0); PGP(16:0/18:2(9Z,12Z)); Phosphate; Pyrophosphate; Water

Summary:
Cardiolipin (CL) is an important component of the inner mitochondrial membrane where it constitutes about 20% of the total lipid composition. It is essential for the optimal function of numerous enzymes that are involved in mitochondrial energy metabolism (Wikipedia). Cardiolipin biosynthesis occurs mainly in the mitochondria, but there also exists an alternative synthesis route for CDP-diacylglycerol that takes place in the endoplasmic reticulum. This second route may supplement this pathway. All membrane-localized enzymes are coloured dark green in the image. First, dihydroxyacetone phosphate (or glycerone phosphate) from glycolysis is used by the cytosolic enzyme glycerol-3-phosphate dehydrogenase [NAD(+)] to synthesize sn-glycerol 3-phosphate. Second, the mitochondrial outer membrane enzyme glycerol-3-phosphate acyltransferase esterifies an acyl-group to the sn-1 position of sn-glycerol 3-phosphate to form 1-acyl-sn-glycerol 3-phosphate (lysophosphatidic acid or LPA). Third, the enzyme 1-acyl-sn-glycerol-3-phosphate acyltransferase converts LPA into phosphatidic acid (PA or 1,2-diacyl-sn-glycerol 3-phosphate) by esterifying an acyl-group to the sn-2 position of the glycerol backbone. PA is then transferred to the inner mitochondrial membrane to continue cardiolipin synthesis. Fourth, magnesium-dependent phosphatidate cytidylyltransferase catalyzes the conversion of PA into CDP-diacylglycerol. Fifth, CDP-diacylglycerol--glycerol-3-phosphate 3-phosphatidyltransferase synthesizes phosphatidylglycerophosphate (PGP). Sixth, phosphatidylglycerophosphatase and protein-tyrosine phosphatase dephosphorylates PGP to form phosphatidylglycerol (PG). Last, cardiolipin synthase catalyzes the synthesis of cardiolipin by transferring a phosphatidyl group from a second CDP-diacylglycerol to PG. It requires a divalent metal cation cofactor.

References:
PMID 16678169, PMID 21173190, PMID 22409430, PMID 16460752, PMID 24549054, PMID 7772607, PMID 14702039, PMID 17974005